One subsystem of AGORA2 Escherichia coli KTE79, a genome-scale metabolic model of Escherichia coli KTE79, version 2.01: 13 reactions and 11 genes.

reaction | equation | compartment | EC | gene rule | PMID
ATP:Pantothenate 4-Phosphotransferase | ATP + pantetheine <=> ADP + H+ + Pantetheine 4-phosphate | cytosol | 2.7.1.33 | 1182686.3.1487_7.peg | -
Phosphopantetheine Adenylyltransferase (Ec 2.7.7.3) | ATP + H+ + Pantetheine 4-phosphate => Dephospho-CoA + Diphosphate | cytosol | - | 1182686.3.1107_15.peg | -
Dephospho Coenzyme A Kinase | ATP + Dephospho-CoA => ADP + CoA + H+ | cytosol | 2.7.1.24 | 1182686.3.2078_12.peg | -
2 dehydropantoate formaldehyde lyase 3 methyl 2 oxobutanoate forming | 2-Dehydropantoate <=> 3-methyl-2-oxobutanoate + formaldehyde | cytosol | - | A1UU_RS14725 | -
3-methyl-2-oxobutanoate hydroxymethyltransferase | 3-methyl-2-oxobutanoate + H2O + 5,10-Methylenetetrahydrofolate => 2-Dehydropantoate + 5,6,7,8-Tetrahydrofolate | cytosol | 2.1.2.11 | 1182686.3.2110.peg | -
2-dehydropantoate 2-reductase | 2-Dehydropantoate + H+ + NADPH => NADP+ + (R)-Pantoate | cytosol | 1.1.1.169 | 1182686.3.2434.peg | -
pantothenate synthase | beta-alanine + ATP + (R)-Pantoate => AMP + H+ + (R)-Pantothenate + Diphosphate | cytosol | 6.3.2.1 | 1182686.3.2109.peg | -
Pantothenate Kinase | ATP + (R)-Pantothenate => D-4-Phosphopantothenate + ADP + H+ | cytosol | 2.7.1.33 | 1182686.3.1487_7.peg | -
Phosphopantothenate-Cysteine Ligase | D-4-Phosphopantothenate + ATP + L-cysteine => N-((R)-4-Phosphopantothenoyl)-L-cysteine + AMP + H+ + Diphosphate | cytosol | 6.3.2.-, 6.3.2.5 | A1UU_RS16705 | -
Phosphopantothenoylcysteine Decarboxylase | N-((R)-4-Phosphopantothenoyl)-L-cysteine + H+ => CO2 + Pantetheine 4-phosphate | cytosol | 4.1.1.36 | 1182686.3.1112.peg | -
(R)-4-Phosphopantothenate:L-Cysteine Ligase Ec:6.3.2.5 | D-4-Phosphopantothenate + CTP + L-cysteine => N-((R)-4-Phosphopantothenoyl)-L-cysteine + CMP + H+ + Diphosphate | cytosol | 6.3.2.5 | 1182686.3.1112.peg | -
acyl-carrier protein synthase | apoprotein + CoA => acyl carrier protein + H+ + adenosine 3,5-bismonophosphate(4-) | cytosol | 2.7.8.7 | A1UU_RS00125 | -
[acyl-carrier-protein] phosphodiesterase | acyl carrier protein + H2O => apoprotein + H+ + Pantetheine 4-phosphate | cytosol | 3.1.4.14 | A1UU_RS10575 | -

Subsystem: CoA synthesis